Reactions with no subsystem in Mycobacterium tuberculosis H37Rv (part 2 of 8)
Subsystem of model_updatedBiggDatabase (BioSystemsUM/bit-analysis), a genome-scale metabolic model of Mycobacterium tuberculosis H37Rv. It holds 1003 reactions and 511 genes.

108. 3pg c+nad c→3php c+h c+nadh c, EC 1.1.1.95
   nad c Nicotinamide adenine dinucleotide + 3pg c 3-Phospho-D-glycerate => h c H+ + nadh c Nicotinamide adenine dinucleotide - reduced + 3php c 3-Phosphohydroxypyruvate  (cytosol)
   Genes: serA2 [NP_215242] or serA1 [YP_177916]

109. 3php c+glu L c→akg c+pser L c, EC 2.6.1.52
   glu L c L-Glutamate + 3php c 3-Phosphohydroxypyruvate => pser L c O-Phospho-L-serine + akg c 2-Oxoglutarate  (cytosol)
   Genes: serC [NP_215399]

110. akg c+orn c⇌glu L c+glu5sa c, EC 2.6.1.13
   akg c 2-Oxoglutarate + orn c Ornithine <=> glu L c L-Glutamate + glu5sa c L-Glutamate 5-semialdehyde  (cytosol)
   Genes: argD [NP_216171] or gabT [NP_217105] or lat [NP_217807] or Rv3329 [NP_217846]

111. glu5sa c→1pyr5c c+h c+h2o c
   glu5sa c L-Glutamate 5-semialdehyde => h c H+ + 1pyr5c c 1-Pyrroline-5-carboxylate + h2o c H2O H2O  (cytosol)

112. 1pyr5c c+2.0h2o c+nad c→glu L c+h c+nadh c, EC 1.2.1.88, 1.5.1.12
   nad c Nicotinamide adenine dinucleotide + 1pyr5c c 1-Pyrroline-5-carboxylate + 2 h2o c H2O H2O => h c H+ + nadh c Nicotinamide adenine dinucleotide - reduced + glu L c L-Glutamate  (cytosol)
   Genes: mmsA [NP_215267] or pcd [YP_177953] or Rv0458 [NP_214972] or rocA [NP_215703] or Rv0223c [NP_214737] or aldA [NP_215282] or gabD2 [NP_214748] or gabD1 [NP_216247] or aldC [NP_217374]

113. acorn c+glu L c⇌acglu c+orn L c, EC 2.3.1.35
   glu L c L-Glutamate + acorn c N2-Acetyl-L-ornithine <=> acglu c N-Acetyl-L-glutamate + orn__L_c_L Ornithine C5H13N2O2  (cytosol)
   Genes: argJ [NP_216169]

114. acglu c+atp c→acg5p c+adp c, EC 2.7.2.8
   acglu c N-Acetyl-L-glutamate + atp c ATP C10H12N5O13P3 => adp c ADP C10H12N5O10P2 + acg5p c N-Acetyl-L-glutamyl 5-phosphate  (cytosol)
   Genes: argB [NP_216170]

115. acg5sa c+nadp c+pi c⇌acg5p c+h c+nadph c, EC 1.2.1.38
   pi c Phosphate + nadp c Nicotinamide adenine dinucleotide phosphate + acg5sa c N-Acetyl-L-glutamate 5-semialdehyde <=> acg5p c N-Acetyl-L-glutamyl 5-phosphate + h c H+ + nadph c Nicotinamide adenine dinucleotide phosphate - reduced  (cytosol)
   Genes: argC [NP_216168]

116. 16.0h c+6.0malcoa c+11.0nadph c+2mbcoa c→6.0co2 c+7.0coa c+5.0h2o c+11.0nadp c+fa10 c, EC 2.3.1.41
   2mbcoa c 2-Methylbutanoyl-CoA + 16 h c H+ + 11 nadph c Nicotinamide adenine dinucleotide phosphate - reduced + 6 malcoa c Malonyl CoA C24H33N7O19P3S => 6 co2 c CO2 CO2 + 11 nadp c Nicotinamide adenine dinucleotide phosphate + fa10 c Fatty acid (Anteiso-C17:1) + 5 h2o c H2O H2O + 7 coa c Coenzyme A  (cytosol)

117. ala L c+h c+pmcoa c⇌8aonn c+co2 c+coa c, EC 2.3.1.47
   pmcoa c Pimeloyl-CoA + h c H+ + ala L c L-Alanine <=> 8aonn c 8-Amino-7-oxononanoate + co2 c CO2 CO2 + coa c Coenzyme A  (cytosol)
   Genes: bioF1 [YP_177822]

118. coa c+h2isocap c→h2o c+h2isocapcoa c
   coa c Coenzyme A + h2isocap c (R)-2-hydroxyisocaproate => h2o c H2O H2O + h2isocapcoa c (R)-2-hydroxyisocaproyl-CoA  (cytosol)
   Genes: far [NP_215370] or Rv3272 [NP_217789]

119. accoa c+occoa c⇌3odcoa c+coa c, EC 2.3.1.9, 2.3.1.16
   accoa c Acetyl-CoA + occoa c Octanoyl-CoA (n-C8:0CoA) <=> 3odcoa c 3-Oxodecanoyl-CoA + coa c Coenzyme A  (cytosol)
   Genes: fadA6 [NP_218073] or fadA5 [NP_218063] or Rv0859 [NP_215374] or fadA4 [NP_215839] or fadA2 [NP_214757] or fadA3 [NP_215590]

120. coa c+nad c+mevR c→4.0h c+nadh c+hmgcoa c
   mevR c (R)-mevalonate + nad c Nicotinamide adenine dinucleotide + coa c Coenzyme A => 4 h c H+ + nadh c Nicotinamide adenine dinucleotide - reduced + hmgcoa c Hydroxymethylglutaryl CoA C27H39N7O20P3S  (cytosol)

121. akg c+gln L c+h c+nadh c→2.0glu L c+nad c, EC 1.4.1.14
   akg c 2-Oxoglutarate + h c H+ + nadh c Nicotinamide adenine dinucleotide - reduced + gln L c L-Glutamine => 2 glu L c L-Glutamate + nad c Nicotinamide adenine dinucleotide  (cytosol)
   Genes: aspB [NP_218082] or gltD [NP_218375] or aspC [NP_214851]

122. akg c+5aptn c⇌glu L c+oxptn c, EC 2.6.1.48
   akg c 2-Oxoglutarate + 5aptn c 5-Aminopentanoate <=> glu L c L-Glutamate + oxptn c 5-Oxopentanoate  (cytosol)

123. atp c+glu L c+nh4 c→adp c+gln L c+h c+pi c, EC 6.3.1.2
   glu L c L-Glutamate + atp c ATP C10H12N5O13P3 + nh4 c Ammonium => pi c Phosphate + adp c ADP C10H12N5O10P2 + h c H+ + gln L c L-Glutamine  (cytosol)
   Genes: glnA2 [NP_216738] or glnA1 [NP_216736] or glnA4 [NP_217376]

124. gln L c+h2o c→glu L c+nh4 c, EC 1.4.1.13, 1.4.7.1, 6.3.5.2, 6.3.5.5, 6.3.5.4, 3.5.1.38, 3.5.1.2, 4.3.3.6, 6.3.4.2
   h2o c H2O H2O + gln L c L-Glutamine => glu L c L-Glutamate + nh4 c Ammonium  (cytosol)
   Genes: asnB [NP_216717] or carA [NP_215899] or gltD [NP_218375] or guaA [NP_217913] or carB [YP_177804]

125. g3p c+gln L c+ru5p D c⇌glu L c+h c+3.0h2o c+pi c+pydx5p c, EC 4.3.3.6
   g3p c Glyceraldehyde 3-phosphate + ru5p D c D-Ribulose 5-phosphate + gln L c L-Glutamine <=> pi c Phosphate + pydx5p c Pyridoxal 5'-phosphate + h c H+ + glu L c L-Glutamate + 3 h2o c H2O H2O  (cytosol)
   Genes: snoP [NP_217120] and snzP [NP_217122]

126. glu L c+sl26da c→akg c+sl2a6o c
   glu L c L-Glutamate + sl26da c N-Succinyl-LL-2,6-diaminoheptanedioate => akg c 2-Oxoglutarate + sl2a6o c N-Succinyl-2-L-amino-6-oxoheptanedioate  (cytosol)

127. akg c+orn c→glu L c+glusemald c
   akg c 2-Oxoglutarate + orn c Ornithine => glu L c L-Glutamate + glusemald c L-Glutamate 5-semialdehyde  (cytosol)
   Genes: argD [NP_216171] or bioA [NP_216084] or gabT [NP_217105] or lat [NP_217807] or Rv3329 [NP_217846]

128. ala L c+arg L c+asn L c+asp L c+atp c+cys L c+gln L c+glu L c+gly c+h2o c+his L c+ile L c+leu L c+lys L c+met L c+phe L c+pro L c+ser L c+thr L c+trp L c+tyr L c+val L c→adp c+pi c+PROTEIN c
   thr L c L-Threonine + arg L c L-Arginine + gly c Glycine + glu L c L-Glutamate + asn L c L-Asparagine + his L c L-Histidine + trp L c L-Tryptophan + ala L c L-Alanine + val L c L-Valine + cys L c L-Cysteine + h2o c H2O H2O + tyr L c L-Tyrosine + pro L c L-Proline + ile L c L-Isoleucine + leu L c L-Leucine + met L c L-Methionine + lys L c L-Lysine + asp L c L-Aspartate + phe L c L-Phenylalanine + ser L c L-Serine + atp c ATP C10H12N5O13P3 + gln L c L-Glutamine => pi c Phosphate + adp c ADP C10H12N5O10P2 + PROTEIN c Protein  (cytosol)

129. pi c+uri c⇌r1p c+ura c, EC 2.4.2.2, 2.4.2.3
   pi c Phosphate + uri c Uridine <=> ura c Uracil + r1p c Alpha-D-Ribose 1-phosphate  (cytosol)
   Genes: deoA [NP_217831]

130. h c+pi c+nebari c⇌r1p c+purine c, EC 2.4.2.1
   pi c Phosphate + h c H+ + nebari c Nebularine C10H12N4O4 <=> purine c Purine C5H5N4 + r1p c Alpha-D-Ribose 1-phosphate  (cytosol)
   Genes: deoD [NP_217824]

131. pi c+rnam c⇌h c+ncam c+r1p c, EC 2.4.2.1
   pi c Phosphate + rnam c N Ribosylnicotinamide C11H15N2O5 <=> ncam c Nicotinamide + h c H+ + r1p c Alpha-D-Ribose 1-phosphate  (cytosol)
   Genes: deoD [NP_217824]

132. 2cpr5p c+h c→3ig3p c+co2 c+h2o c, EC 4.1.1.48
   2cpr5p c 1-(2-Carboxyphenylamino)-1-deoxy-D-ribulose 5-phosphate + h c H+ => co2 c CO2 CO2 + 3ig3p c C'-(3-Indolyl)-glycerol 3-phosphate + h2o c H2O H2O  (cytosol)
   Genes: trpC [NP_216127]

133. 3ig3p c+ser L c→g3p c+h2o c+trp L c, EC 4.2.1.20
   ser L c L-Serine + 3ig3p c C'-(3-Indolyl)-glycerol 3-phosphate => g3p c Glyceraldehyde 3-phosphate + trp L c L-Tryptophan + h2o c H2O H2O  (cytosol)
   Genes: trpB [NP_216128] and trpA [NP_216129]

134. r5p c+xu5p D c⇌g3p c+s7p c, EC 2.2.1.1
   r5p c Alpha-D-Ribose 5-phosphate + xu5p D c D-Xylulose 5-phosphate <=> g3p c Glyceraldehyde 3-phosphate + s7p c Sedoheptulose 7-phosphate  (cytosol)
   Genes: tkt [NP_215965]

135. g3p c+h c+pyr c→co2 c+dxyl5p c, EC 2.2.1.7
   h c H+ + g3p c Glyceraldehyde 3-phosphate + pyr c Pyruvate => co2 c CO2 CO2 + dxyl5p c 1-deoxy-D-xylulose 5-phosphate  (cytosol)
   Genes: dxs2 [NP_217896] or dxs1 [YP_177898]

136. dxyl5p c+h c+nadph c→2me4p c+nadp c, EC 1.1.1.267
   h c H+ + nadph c Nicotinamide adenine dinucleotide phosphate - reduced + dxyl5p c 1-deoxy-D-xylulose 5-phosphate => 2me4p c 2-C-methyl-D-erythritol 4-phosphate + nadp c Nicotinamide adenine dinucleotide phosphate  (cytosol)
   Genes: dxr [NP_217386]

137. 2me4p c+ctp c+h c→4c2me c+ppi c, EC 2.7.7.60
   2me4p c 2-C-methyl-D-erythritol 4-phosphate + h c H+ + ctp c CTP C9H12N3O14P3 => 4c2me c 4-(cytidine 5'-diphospho)-2-C-methyl-D-erythritol + ppi c Diphosphate  (cytosol)
   Genes: ispD [NP_218099]

138. 4c2me c+atp c→2p4c2me c+adp c+h c, EC 2.7.1.148
   4c2me c 4-(cytidine 5'-diphospho)-2-C-methyl-D-erythritol + atp c ATP C10H12N5O13P3 => adp c ADP C10H12N5O10P2 + h c H+ + 2p4c2me c 2-phospho-4-(cytidine 5'-diphospho)-2-C-methyl-D-erythritol  (cytosol)
   Genes: ispE [NP_215527]

139. 2p4c2me c→2mecdp c+cmp c, EC 4.6.1.12
   2p4c2me c 2-phospho-4-(cytidine 5'-diphospho)-2-C-methyl-D-erythritol => cmp c CMP C9H12N3O8P + 2mecdp c 2-C-methyl-D-erythritol 2,4-cyclodiphosphate  (cytosol)
   Genes: ispF [NP_218098]

140. 2mecdp c+nadh c→h2mb4p c+h2o c+nad c
   nadh c Nicotinamide adenine dinucleotide - reduced + 2mecdp c 2-C-methyl-D-erythritol 2,4-cyclodiphosphate => nad c Nicotinamide adenine dinucleotide + h2mb4p c 1-hydroxy-2-methyl-2-(E)-butenyl 4-diphosphate + h2o c H2O H2O  (cytosol)
   Genes: gcpE [NP_217384]

141. h c+h2mb4p c+nadh c→h2o c+ipdp c+nad c, EC 1.17.1.2
   h c H+ + nadh c Nicotinamide adenine dinucleotide - reduced + h2mb4p c 1-hydroxy-2-methyl-2-(E)-butenyl 4-diphosphate => nad c Nicotinamide adenine dinucleotide + ipdp c Isopentenyl diphosphate + h2o c H2O H2O  (cytosol)
   Genes: Rv3382c [YP_177967] or lytB2 [YP_177788]

142. frdp c+ipdp c→ppi c+udcpdp c
   frdp c Farnesyl diphosphate + ipdp c Isopentenyl diphosphate => ppi c Diphosphate + udcpdp c Undecaprenyl diphosphate  (cytosol)
   Genes: Rv1086 [NP_215602] or Rv2361c [NP_216877]

143. atp c+coa c+fa1 c⇌amp c+ppi c+fa1coa c
   fa1 c Fatty acid (Iso-C14:0) + atp c ATP C10H12N5O13P3 + coa c Coenzyme A <=> amp c AMP C10H12N5O7P + fa1coa c Iso C140 CoA C35H58N7O17P3S1 + ppi c Diphosphate  (cytosol)
   Genes: fadD4 [NP_214728] or fadD17 [NP_218023] or fadD25 [NP_216037] or fadD1 [NP_216266] or mbtA [NP_216900] or fadD23 [NP_218343] or fadD14 [NP_215574] or fadD3 [NP_218078] or fadD10 [NP_214613] or fadD26 [NP_217446] or fadD29 [NP_217466] or fadD35 [NP_217021] or fadD7 [NP_214633] or fadD6 [NP_215722] or fadD21 [NP_215701] or fadD19 [YP_177983] or fadD2 [NP_214784] or fadD24 [NP_216045] or fadD31 [NP_216441] or fadD34 [YP_177686] or fadD8 [NP_215065] or fadD5 [NP_214680] or acs [NP_218184] or fadD28 [NP_217457] or fadD12 [NP_215943] or fadD13 [NP_217605]

144. atp c+coa c+fa9 c⇌amp c+ppi c+fa9coa c
   atp c ATP C10H12N5O13P3 + fa9 c Fatty acid (Iso-C17:1) + coa c Coenzyme A <=> amp c AMP C10H12N5O7P + ppi c Diphosphate + fa9coa c Iso C171 CoA C38H62N7O17P3S1  (cytosol)
   Genes: fadD4 [NP_214728] or fadD17 [NP_218023] or fadD25 [NP_216037] or fadD1 [NP_216266] or mbtA [NP_216900] or fadD23 [NP_218343] or fadD14 [NP_215574] or fadD3 [NP_218078] or fadD10 [NP_214613] or fadD26 [NP_217446] or fadD29 [NP_217466] or fadD35 [NP_217021] or fadD7 [NP_214633] or fadD21 [NP_215701] or fadD6 [NP_215722] or fadD19 [YP_177983] or fadD2 [NP_214784] or fadD24 [NP_216045] or fadD31 [NP_216441] or fadD34 [YP_177686] or fadD8 [NP_215065] or fadD5 [NP_214680] or acs [NP_218184] or fadD28 [NP_217457] or fadD12 [NP_215943] or fadD13 [NP_217605]

145. h2o c+udcpdp c→h c+pi c+udcpp c
   udcpdp c Undecaprenyl diphosphate + h2o c H2O H2O => pi c Phosphate + h c H+ + udcpp c Undecaprenyl phosphate  (cytosol)
   Genes: Rv2136c [NP_216652]

146. dhor S c+h2o c⇌cbasp c+h c, EC 3.5.2.3
   dhor S c (S)-Dihydroorotate + h2o c H2O H2O <=> h c H+ + cbasp c N-Carbamoyl-L-aspartate  (cytosol)
   Genes: pyrC [NP_215897]

147. aps c+trdrd c⇌amp c+2.0h c+so3 c+trdox c, EC 1.8.4.10
   aps c Adenosine 5'-phosphosulfate + trdrd c Reduced thioredoxin <=> amp c AMP C10H12N5O7P + 2 h c H+ + trdox c Oxidized thioredoxin + so3 c Sulfite  (cytosol)
   Genes: cysH [NP_216908]

148. g6p c+nadp c⇌6pgl c+h c+nadph c, EC 1.1.1.363, 1.1.1.49
   nadp c Nicotinamide adenine dinucleotide phosphate + g6p c D-Glucose 6-phosphate <=> h c H+ + nadph c Nicotinamide adenine dinucleotide phosphate - reduced + 6pgl c 6-phospho-D-glucono-1,5-lactone  (cytosol)
   Genes: zwf2 [NP_215963] or zwf1 [YP_177789]

149. 6pgl c+h2o c→6pgc c+h c, EC 3.1.1.31
   6pgl c 6-phospho-D-glucono-1,5-lactone + h2o c H2O H2O => h c H+ + 6pgc c 6-Phospho-D-gluconate  (cytosol)
   Genes: devB [NP_215961]

150. 6pgc c+nadp c→co2 c+nadph c+ru5p D c, EC 1.1.1.44, 1.1.1.351
   nadp c Nicotinamide adenine dinucleotide phosphate + 6pgc c 6-Phospho-D-gluconate => nadph c Nicotinamide adenine dinucleotide phosphate - reduced + co2 c CO2 CO2 + ru5p D c D-Ribulose 5-phosphate  (cytosol)
   Genes: gnd1 [YP_177848] or mmsB [NP_215265]

151. 2h3oppan c+h c+nadph c⇌glyc R c+nadp c
   h c H+ + nadph c Nicotinamide adenine dinucleotide phosphate - reduced + 2h3oppan c 2-Hydroxy-3-oxopropanoate <=> glyc R c (R)-Glycerate + nadp c Nicotinamide adenine dinucleotide phosphate  (cytosol)
   Genes: mmsB [NP_215265]

152. atp c+glyc R c→3pg c+adp c+h c, EC 2.7.1.31
   glyc R c (R)-Glycerate + atp c ATP C10H12N5O13P3 => adp c ADP C10H12N5O10P2 + h c H+ + 3pg c 3-Phospho-D-glycerate  (cytosol)
   Genes: Rv2205c [NP_216721]

153. 3pg c+atp c⇌13dpg c+adp c, EC 2.7.2.3
   3pg c 3-Phospho-D-glycerate + atp c ATP C10H12N5O13P3 <=> 13dpg c 3-Phospho-D-glyceroyl phosphate + adp c ADP C10H12N5O10P2  (cytosol)
   Genes: pgk [NP_215953]

154. 13dpg c+h c+nadph c⇌g3p c+nadp c+pi c, EC 1.2.1.59, 1.2.1.13
   13dpg c 3-Phospho-D-glyceroyl phosphate + h c H+ + nadph c Nicotinamide adenine dinucleotide phosphate - reduced <=> pi c Phosphate + nadp c Nicotinamide adenine dinucleotide phosphate + g3p c Glyceraldehyde 3-phosphate  (cytosol)
   Genes: gap [NP_215952]

155. g3p c+s7p c⇌e4p c+f6p c, EC 2.2.1.2
   g3p c Glyceraldehyde 3-phosphate + s7p c Sedoheptulose 7-phosphate <=> f6p c D-Fructose 6-phosphate + e4p c D-Erythrose 4-phosphate  (cytosol)

156. s17bp c⇌dhap c+e4p c, EC 4.1.2.13
   s17bp c Sedoheptulose 1,7-bisphosphate <=> dhap c Dihydroxyacetone phosphate + e4p c D-Erythrose 4-phosphate  (cytosol)
   Genes: fba [NP_214877]

157. f1p c⇌dhap c+glyald c, EC 4.1.2.13
   f1p c D-Fructose 1-phosphate <=> glyald c D-Glyceraldehyde + dhap c Dihydroxyacetone phosphate  (cytosol)
   Genes: fba [NP_214877]

158. dhap c+h c+nadh c→glyc3p c+nad c, EC 1.1.1.94, 1.1.1.8
   h c H+ + nadh c Nicotinamide adenine dinucleotide - reduced + dhap c Dihydroxyacetone phosphate => glyc3p c Glycerol 3-phosphate + nad c Nicotinamide adenine dinucleotide  (cytosol)
   Genes: gpdA1 [NP_215078] or gpdA2 [NP_217498]

159. glyc3p c+0.01cdpdag BS c→cmp c+h c+0.01pglyp BS c
   glyc3p c Glycerol 3-phosphate + 0.01 cdpdag BS c CDPdiacylglycerol B subtilis C4336H7772N300O1500P200 => h c H+ + cmp c CMP C9H12N3O8P + 0.01 pglyp BS c Phosphatidylglycerophosphate B subtilis C3736H7172O1300P200  (cytosol)
   Genes: pgsA3 [NP_217262]

160. atp c+cmp c⇌adp c+cdp c, EC 2.7.4.25, 2.7.4.14
   cmp c CMP C9H12N3O8P + atp c ATP C10H12N5O13P3 <=> adp c ADP C10H12N5O10P2 + cdp c CDP C9H12N3O11P2  (cytosol)
   Genes: cmk [NP_216228]

161. atp c+cdp c⇌adp c+ctp c, EC 2.7.4.6
   cdp c CDP C9H12N3O11P2 + atp c ATP C10H12N5O13P3 <=> adp c ADP C10H12N5O10P2 + ctp c CTP C9H12N3O14P3  (cytosol)
   Genes: ndkA [NP_216961]

162. ctp c+f6p c→cdp c+fdp c+h c
   ctp c CTP C9H12N3O14P3 + f6p c D-Fructose 6-phosphate => h c H+ + fdp c D-Fructose 1,6-bisphosphate + cdp c CDP C9H12N3O11P2  (cytosol)
   Genes: pfkA [NP_217526]

163. cdp c+h c+pep c→ctp c+pyr c, EC 2.7.1.40
   h c H+ + cdp c CDP C9H12N3O11P2 + pep c Phosphoenolpyruvate => ctp c CTP C9H12N3O14P3 + pyr c Pyruvate  (cytosol)
   Genes: pykA [NP_216133]

164. ctp c+h c+sng3p c→ppi c+cdpg c
   h c H+ + ctp c CTP C9H12N3O14P3 + sng3p c Sn-glycerol-3-phosphate => ppi c Diphosphate + cdpg c Cyclic 2,3-bisphospho-D-glycerate  (cytosol)

165. ctp c+h2o c→cmp c+h c+ppi c, EC 3.6.1.8, 3.6.1.9, 3.6.1.65
   ctp c CTP C9H12N3O14P3 + h2o c H2O H2O => h c H+ + cmp c CMP C9H12N3O8P + ppi c Diphosphate  (cytosol)

166. h c+nadh c+ox3xooctacp c→nad c+h3octacp c
   h c H+ + nadh c Nicotinamide adenine dinucleotide - reduced + ox3xooctacp c 3-oxo-octanoyl-[acp] => h3octacp c (3R)-3-hydroxyoctanoyl-[acp] + nad c Nicotinamide adenine dinucleotide  (cytosol)

167. nad c+ribl5p c→3.0h c+nadh c+ru5p D c
   nad c Nicotinamide adenine dinucleotide + ribl5p c D-ribitol 5-phosphate => 3 h c H+ + nadh c Nicotinamide adenine dinucleotide - reduced + ru5p D c D-Ribulose 5-phosphate  (cytosol)

168. glyclt c+h c→ac c+co2 c+h2o c+succ c
   h c H+ + glyclt c Glycolate C2H3O3 => ac c Acetate + co2 c CO2 CO2 + succ c Succinate + h2o c H2O H2O  (cytosol)

169. ac c+atp c+coa c→accoa c+amp c+ppi c, EC 6.2.1.1
   ac c Acetate + atp c ATP C10H12N5O13P3 + coa c Coenzyme A => amp c AMP C10H12N5O7P + accoa c Acetyl-CoA + ppi c Diphosphate  (cytosol)
   Genes: fadD7 [NP_214633] or fadD4 [NP_214728] or fadD25 [NP_216037] or fadD19 [YP_177983] or fadD2 [NP_214784] or fadD24 [NP_216045] or mbtA [NP_216900] or fadD23 [NP_218343] or fadD14 [NP_215574] or fadD3 [NP_218078] or fadD5 [NP_214680] or acs [NP_218184] or fadD10 [NP_214613] or fadD35 [NP_217021] or fadD13 [NP_217605]

170. accoa c+3.0h c+a53oh c→acac c+ab3coa c
   accoa c Acetyl-CoA + 3 h c H+ + a53oh c (S)-5-amino-3-oxohexanoate => ab3coa c L-3-aminobutyryl-CoA + acac c Acetoacetate  (cytosol)

171. h c+ab3coa c→nh4 c+ctncoa c
   h c H+ + ab3coa c L-3-aminobutyryl-CoA => ctncoa c Crotonyl-CoA + nh4 c Ammonium  (cytosol)

172. atp c+nh4 c+xmp c→amp c+gmp c+2.0h c+ppi c, EC 6.3.5.2
   atp c ATP C10H12N5O13P3 + nh4 c Ammonium + xmp c Xanthosine 5'-phosphate => amp c AMP C10H12N5O7P + 2 h c H+ + gmp c GMP C10H12N5O8P + ppi c Diphosphate  (cytosol)
   Genes: guaA [NP_217913]

173. 23dhdp c+h c+nadh c→nad c+thdp c, EC 1.3.1.26
   23dhdp c 2,3-Dihydrodipicolinate + h c H+ + nadh c Nicotinamide adenine dinucleotide - reduced => thdp c 2,3,4,5-Tetrahydrodipicolinate + nad c Nicotinamide adenine dinucleotide  (cytosol)
   Genes: dapB [NP_217289]

174. acald c+h2o c+nad c→ac c+2.0h c+nadh c, EC 1.2.1.5, 1.2.1.3
   acald c Acetaldehyde + nad c Nicotinamide adenine dinucleotide + h2o c H2O H2O => ac c Acetate + 2 h c H+ + nadh c Nicotinamide adenine dinucleotide - reduced  (cytosol)
   Genes: mmsA [NP_215267] or pcd [YP_177953] or Rv0458 [NP_214972] or rocA [NP_215703] or Rv0223c [NP_214737] or aldA [NP_215282] or gabD2 [NP_214748] or Rv0147 [NP_214661] or gabD1 [NP_216247] or aldC [NP_217374]

175. acser c+seln c⇌ac c+scys L c
   acser c O-Acetyl-L-serine + seln c Selenide <=> ac c Acetate + scys L c S-Sulfo-L-cysteine  (cytosol)
   Genes: cysK1 [YP_177868] or cysK2 [YP_177762] or cysM [NP_215852]

176. nad c+h3excoa c⇌4.0h c+nadh c+oxo3hexcoa c
   nad c Nicotinamide adenine dinucleotide + h3excoa c (S)-Hydroxyhexanoyl-CoA <=> 4 h c H+ + nadh c Nicotinamide adenine dinucleotide - reduced + oxo3hexcoa c 3-Oxohexanoyl-CoA|3-Ketohexanoyl-CoA  (cytosol)

177. akg c+h c+ichor c→2shchc c+co2 c+pyr c, EC 4.1.1.71, 4.2.99.20, 2.2.1.9, 2.5.1.64
   akg c 2-Oxoglutarate + h c H+ + ichor c Isochorismate => co2 c CO2 CO2 + 2shchc c 2-Succinyl-6-hydroxy-2,4-cyclohexadiene-1-carboxylate + pyr c Pyruvate  (cytosol)
   Genes: menD [NP_215069]

178. 2shchc c→h2o c+sucbz c, EC 4.2.1.113
   2shchc c 2-Succinyl-6-hydroxy-2,4-cyclohexadiene-1-carboxylate => sucbz c O-Succinylbenzoate + h2o c H2O H2O  (cytosol)

179. atp c+coa c+sucbz c→amp c+ppi c+sbzcoa c, EC 6.2.1.26
   sucbz c O-Succinylbenzoate + atp c ATP C10H12N5O13P3 + coa c Coenzyme A => amp c AMP C10H12N5O7P + sbzcoa c O-Succinylbenzoyl-CoA + ppi c Diphosphate  (cytosol)
   Genes: fadD7 [NP_214633] or fadD4 [NP_214728] or fadD17 [NP_218023] or fadD36 [NP_215709] or fadD19 [YP_177983] or fadD2 [NP_214784] or mbtM [NP_215861] or mbtA [NP_216900] or fadD3 [NP_218078] or fadD5 [NP_214680] or fadD10 [NP_214613] or fadD12 [NP_215943] or fadD35 [NP_217021] or fadD13 [NP_217605]

180. h c+sbzcoa c→14dhncoa c+h2o c
   sbzcoa c O-Succinylbenzoyl-CoA + h c H+ => h2o c H2O H2O + 14dhncoa c 1,4-dihydroxy-2-napthoyl-CoA  (cytosol)

181. 14dhncoa c+h2o c→coa c+dhna c+h c
   h2o c H2O H2O + 14dhncoa c 1,4-dihydroxy-2-napthoyl-CoA => h c H+ + dhna c 1,4-Dihydroxy-2-naphthoate + coa c Coenzyme A  (cytosol)

182. atp c+coa c+succ c⇌adp c+pi c+succoa c, EC 6.2.1.5
   succ c Succinate + atp c ATP C10H12N5O13P3 + coa c Coenzyme A <=> pi c Phosphate + adp c ADP C10H12N5O10P2 + succoa c Succinyl-CoA  (cytosol)
   Genes: sucC [NP_215466] and sucD [NP_215467]

183. 2.0ala D c+atp c⇌adp c+alaala c+h c+pi c, EC 6.3.2.4
   2 ala D c D-Alanine + atp c ATP C10H12N5O13P3 <=> pi c Phosphate + adp c ADP C10H12N5O10P2 + h c H+ + alaala c D-Alanyl-D-alanine  (cytosol)
   Genes: ddlA [NP_217497]

184. alaala c+atp c+ugmd c→adp c+h c+pi c+ugmda c, EC 6.3.2.10
   alaala c D-Alanyl-D-alanine + ugmd c UDP-N-acetylmuramoyl-L-alanyl-D-gamma-glutamyl-meso-2,6-diaminopimelate + atp c ATP C10H12N5O13P3 => pi c Phosphate + adp c ADP C10H12N5O10P2 + h c H+ + ugmda c UDP-N-acetylmuramoyl-L-alanyl-D-glutamyl-meso-2,6-diaminopimeloyl-D-alanyl-D-alanine  (cytosol)
   Genes: murF [NP_216673]

185. 5mta c+h c+h2o c→nh4 c+5mti c
   h c H+ + h2o c H2O H2O + 5mta c 5-Methylthioadenosine => nh4 c Ammonium + 5mti c 5-Methylthioinosine  (cytosol)
   Genes: add [NP_217830]

186. arg L c+h2o c⇌citr L c+nh4 c, EC 3.5.3.6
   arg L c L-Arginine + h2o c H2O H2O <=> citr L c L-Citrulline + nh4 c Ammonium  (cytosol)

187. cbp c+orn c⇌citr L c+h c+pi c, EC 2.1.3.3
   orn c Ornithine + cbp c Carbamoyl phosphate <=> pi c Phosphate + h c H+ + citr L c L-Citrulline  (cytosol)
   Genes: argF [NP_216172]

188. cbp c+orn L c⇌citr L c+h c+pi c, EC 2.1.3.3
   orn__L_c_L Ornithine C5H13N2O2 + cbp c Carbamoyl phosphate <=> pi c Phosphate + h c H+ + citr L c L-Citrulline  (cytosol)
   Genes: argF [NP_216172] or pyrB [NP_215896]

189. asp L c+atp c+citr L c→amp c+argsuc c+h c+ppi c, EC 6.3.4.5
   citr L c L-Citrulline + asp L c L-Aspartate + atp c ATP C10H12N5O13P3 => amp c AMP C10H12N5O7P + argsuc c N(omega)-(L-Arginino)succinate + h c H+ + ppi c Diphosphate  (cytosol)
   Genes: argG [NP_216174]

190. argsuc c⇌arg L c+fum c, EC 4.3.2.1
   argsuc c N(omega)-(L-Arginino)succinate <=> arg L c L-Arginine + fum c Fumarate  (cytosol)
   Genes: argH [NP_216175]

191. 2.0arg L c+h c+3.0nadph c+3.5o2 c→2.0citr L c+3.0h2o c+3.0nadp c+2.0no c
   h c H+ + 3 nadph c Nicotinamide adenine dinucleotide phosphate - reduced + 2 arg L c L-Arginine + 3.5 o2 c O2 O2 => 3 nadp c Nicotinamide adenine dinucleotide phosphate + 2 citr L c L-Citrulline + 2 no c Nitric oxide + 3 h2o c H2O H2O  (cytosol)

192. accoa c+ala L c+arg L c+asp L c+atp c+citr L c+coa c+fad c+gln L c+glu L c+gly c+his L c+ile L c+leu L c+lys L c+met L c+nad c+nadh c+nadp c+nadph c+phe L c+pi c+pro L c+ser L c+thr L c+thym c+val L c+glc aD c→SOLPOOL c
   nadh c Nicotinamide adenine dinucleotide - reduced + arg L c L-Arginine + gly c Glycine + glu L c L-Glutamate + ile L c L-Isoleucine + fad c Flavin adenine dinucleotide oxidized + met L c L-Methionine + lys L c L-Lysine + pi c Phosphate + thr L c L-Threonine + glc aD c Alpha D-glucose + citr L c L-Citrulline + his L c L-Histidine + nad c Nicotinamide adenine dinucleotide + thym c Thymine C5H6N2O2 + ala L c L-Alanine + val L c L-Valine + coa c Coenzyme A + accoa c Acetyl-CoA + nadph c Nicotinamide adenine dinucleotide phosphate - reduced + pro L c L-Proline + nadp c Nicotinamide adenine dinucleotide phosphate + leu L c L-Leucine + asp L c L-Aspartate + phe L c L-Phenylalanine + ser L c L-Serine + atp c ATP C10H12N5O13P3 + gln L c L-Glutamine => SOLPOOL_c_Solute Pools  (cytosol)

193. h2o c+nadp c+sucsal c→2.0h c+nadph c+succ c, EC 1.2.1.79, 1.2.1.16
   sucsal c Succinic semialdehyde + nadp c Nicotinamide adenine dinucleotide phosphate + h2o c H2O H2O => 2 h c H+ + nadph c Nicotinamide adenine dinucleotide phosphate - reduced + succ c Succinate  (cytosol)
   Genes: mmsA [NP_215267] or pcd [YP_177953] or Rv0458 [NP_214972] or Rv0223c [NP_214737] or aldA [NP_215282] or gabD2 [NP_214748] or Rv0147 [NP_214661] or gabD1 [NP_216247] or aldC [NP_217374]

194. atp c+fmn c+h c→fad c+ppi c, EC 2.7.7.2
   h c H+ + fmn c FMN C17H19N4O9P + atp c ATP C10H12N5O13P3 => fad c Flavin adenine dinucleotide oxidized + ppi c Diphosphate  (cytosol)
   Genes: ribF [NP_217302]

195. fad c+gcoa c→fadh2 c+gccoa c
   gcoa c Glutaryl-CoA + fad c Flavin adenine dinucleotide oxidized => fadh2 c Flavin adenine dinucleotide reduced + gccoa c Glutaconyl-CoA  (cytosol)

196. fad c+sbt D c⇌fadh2 c+srb L c, EC 1.1.99.21
   fad c Flavin adenine dinucleotide oxidized + sbt D c D-Sorbitol <=> srb L c L Sorbose C6H12O6 + fadh2 c Flavin adenine dinucleotide reduced  (cytosol)

197. gccoa c→co2 c+ctncoa c
   gccoa c Glutaconyl-CoA => co2 c CO2 CO2 + ctncoa c Crotonyl-CoA  (cytosol)

198. fad c+m2bcoa c→fadh2 c+4.0h c+2mb2coa c
   m2bcoa c 2-methylbutanoyl-CoA + fad c Flavin adenine dinucleotide oxidized => 4 h c H+ + fadh2 c Flavin adenine dinucleotide reduced + 2mb2coa c Trans-2-Methylbut-2-enoyl-CoA  (cytosol)
   Genes: fadE23 [NP_217656] or fadE9 [NP_215266] or fadE24 [NP_217655] or fadE1 [NP_214645] or fadE12 [NP_215487] or fadE26 [NP_218021] or fadE27 [NP_218022] or mbtN [NP_215862] or fadE18 [NP_216449] or fadE7 [NP_214914] or fadE13 [NP_215490] or fadE16 [NP_216195] or fadE20 [NP_217240] or fadE33 [NP_218081] or fadE21 [NP_217305] or fadE28 [NP_218061] or fadE19 [NP_217016] or fadE17 [NP_216450] or fadE30 [NP_218077] or fadE25 [NP_217791] or fadE31 [NP_218079]

199. h2o c+2mb2coa c→3hmbcoa c, EC 4.2.1.17
   h2o c H2O H2O + 2mb2coa c Trans-2-Methylbut-2-enoyl-CoA => 3hmbcoa c (S)-3-Hydroxy-2-methylbutyryl-CoA  (cytosol)
   Genes: echA12 [NP_215988] or echA6 [NP_215420] or echA7 [NP_215486] or echA19 [NP_218033] or echA16 [NP_217347] or echA1 [NP_214736] or echA21 [NP_218291] or echA17 [NP_217555] or echA15 [NP_217195] or echA2 [NP_214970] or echA14 [NP_217002] or echA8 [NP_215586] or echA10 [NP_215658] or echA11 [NP_215657] or menB [NP_215062] or echA20 [NP_218067]

200. nad c+3hmbcoa c⇌h c+nadh c+2maacoa c, EC 1.1.1.35, 1.1.1.178
   3hmbcoa c (S)-3-Hydroxy-2-methylbutyryl-CoA + nad c Nicotinamide adenine dinucleotide <=> h c H+ + nadh c Nicotinamide adenine dinucleotide - reduced + 2maacoa c 2-Methyl-3-acetoacetyl-CoA  (cytosol)
   Genes: Rv0765c [NP_215279] or Rv2857c [NP_217373] or Rv3502c [NP_218019] or Rv0945 [NP_215460] or fabG1 [NP_215999] or Rv3085 [NP_217601] or Rv0927c [NP_215442] or Rv1544 [NP_216060] or Rv3530c [NP_218047] or Rv0687 [NP_215201] or Rv2766c [YP_177905] or Rv0769 [NP_215283] or Rv1144 [NP_215660] or Rv0484c [NP_214998] or fabG2 [NP_215866] or Rv1941 [NP_216457] or Rv1928c [NP_216444] or Rv3224 [NP_217740] or Rv3548c [NP_218065] or Rv3559c [NP_218076] or Rv3549c [NP_218066] or Rv0148 [NP_214662] or Rv2750 [NP_217266] or fabG3 [NP_216518]

201. coa c+2maacoa c→accoa c+ppcoa c, EC 2.3.1.9, 2.3.1.16
   2maacoa c 2-Methyl-3-acetoacetyl-CoA + coa c Coenzyme A => accoa c Acetyl-CoA + ppcoa c Propanoyl-CoA  (cytosol)
   Genes: fadA6 [NP_218073] or fadA5 [NP_218063] or Rv0859 [NP_215374] or fadA4 [NP_215839] or fadA2 [NP_214757] or fadA3 [NP_215590]

202. accoa c+h2o c+oaa c→cit c+coa c+h c, EC 2.3.3.3, 2.3.3.1, 2.3.3.16
   accoa c Acetyl-CoA + oaa c Oxaloacetate + h2o c H2O H2O => h c H+ + cit c Citrate + coa c Coenzyme A  (cytosol)
   Genes: citA [NP_215404] or prpC [NP_215647] or gltA2 [NP_215411]

203. cit c⇌icit c, EC 4.2.1.3
   cit c Citrate <=> icit c Isocitrate  (cytosol)
   Genes: acn [NP_215991]

204. icit c+nad c→akg c+co2 c+nadh c, EC 1.1.1.41, 1.1.1.286
   icit c Isocitrate + nad c Nicotinamide adenine dinucleotide => akg c 2-Oxoglutarate + nadh c Nicotinamide adenine dinucleotide - reduced + co2 c CO2 CO2  (cytosol)
   Genes: leuB [NP_217511]

205. akg c+pyam5p c→glu D c+pydx5p c
   akg c 2-Oxoglutarate + pyam5p c Pyridoxamine 5'-phosphate => pydx5p c Pyridoxal 5'-phosphate + glu D c D-Glutamate  (cytosol)

206. atp c+glu D c+uama c→adp c+h c+pi c+uamag c, EC 6.3.2.9
   uama c UDP-N-acetylmuramoyl-L-alanine + glu D c D-Glutamate + atp c ATP C10H12N5O13P3 => pi c Phosphate + adp c ADP C10H12N5O10P2 + h c H+ + uamag c UDP-N-acetylmuramoyl-L-alanyl-D-glutamate  (cytosol)
   Genes: murD [NP_216671]

207. h c+2.0pyr c→alac S c+co2 c, EC 2.2.1.6
   h c H+ + 2 pyr c Pyruvate => co2 c CO2 CO2 + alac S c (S)-2-Acetolactate  (cytosol)
   Genes: oxcA [NP_214632] and ilvG [NP_216336] and pdc [NP_215368] and ilvB1 [YP_177917] and ilvB2 [NP_217987] and ilvN [NP_217518]

208. alac S c+elecacceptoxi c→co2 c+diact c+elecacceptred c
   alac S c (S)-2-Acetolactate + elecacceptoxi_c_Oxidized electron acceptor => diact_c_Diacetyl C4H6O2 + co2 c CO2 CO2 + elecacceptred_c_Reduced electron acceptor  (cytosol)

209. nadh c+diact c→nad c+actn S c
   diact_c_Diacetyl C4H6O2 + nadh c Nicotinamide adenine dinucleotide - reduced => actn S c S-acetoin + nad c Nicotinamide adenine dinucleotide  (cytosol)
   Genes: Rv0765c [NP_215279] or Rv2857c [NP_217373] or Rv3502c [NP_218019] or Rv0945 [NP_215460] or fabG1 [NP_215999] or Rv3085 [NP_217601] or Rv0927c [NP_215442] or Rv1544 [NP_216060] or Rv3530c [NP_218047] or Rv0687 [NP_215201] or Rv2766c [YP_177905] or Rv0769 [NP_215283] or Rv1144 [NP_215660] or Rv0484c [NP_214998] or fabG2 [NP_215866] or Rv1941 [NP_216457] or Rv1928c [NP_216444] or Rv3224 [NP_217740] or Rv3548c [NP_218065] or Rv3559c [NP_218076] or Rv3549c [NP_218066] or Rv0148 [NP_214662] or Rv2750 [NP_217266] or fabG3 [NP_216518]

210. actn R c⇌actn S c
   actn R c R Acetoin C4H8O2 <=> actn S c S-acetoin  (cytosol)

211. acald c+accoa c+h c+nadh c⇌coa c+nad c+actn S c
   accoa c Acetyl-CoA + acald c Acetaldehyde + h c H+ + nadh c Nicotinamide adenine dinucleotide - reduced <=> actn S c S-acetoin + nad c Nicotinamide adenine dinucleotide + coa c Coenzyme A  (cytosol)
   Genes: bkdB [NP_217012] and bkdC [NP_217011] and bkdA [NP_217013] and Rv0843 [NP_215358] and lpdC [NP_214976]

212. accoa c+ser L c⇌acser c+coa c, EC 2.3.1.30
   accoa c Acetyl-CoA + ser L c L-Serine <=> acser c O-Acetyl-L-serine + coa c Coenzyme A  (cytosol)
   Genes: cysE [NP_216851]

213. acser c+trdrd c+tsul c→ac c+cys L c+h c+so3 c+trdox c, EC 2.5.1.47, 2.5.1.49, 4.2.99.8
   acser c O-Acetyl-L-serine + tsul c Thiosulfate + trdrd c Reduced thioredoxin => ac c Acetate + h c H+ + trdox c Oxidized thioredoxin + cys L c L-Cysteine + so3 c Sulfite  (cytosol)
   Genes: cysK1 [YP_177868] or cysK2 [YP_177762] or cysM [NP_215852]

214. 2.0cys L c+pheme c→3.0h c+hemeC c
   pheme c Protoheme C34H30FeN4O4 + 2 cys L c L-Cysteine => 3 h c H+ + hemeC_c_Heme C C40H42FeN6O8S2  (cytosol)

215. 14.0h c+5.0malcoa c+10.0nadph c+ivcoa c→5.0co2 c+6.0coa c+4.0h2o c+10.0nadp c+fa3 c, EC 2.3.1.41
   14 h c H+ + 10 nadph c Nicotinamide adenine dinucleotide phosphate - reduced + ivcoa c Isovaleryl-CoA + 5 malcoa c Malonyl CoA C24H33N7O19P3S => 5 co2 c CO2 CO2 + 10 nadp c Nicotinamide adenine dinucleotide phosphate + fa3 c Fatty acid (Iso-C15:0) + 4 h2o c H2O H2O + 6 coa c Coenzyme A  (cytosol)

216. coa c+oxo3myristcoa c⇌accoa c+2.0h c+dodeccoa c
   oxo3myristcoa c 3-oxo-myristoyl-coa + coa c Coenzyme A <=> dodeccoa c Dodecanoyl-CoA + accoa c Acetyl-CoA + 2 h c H+  (cytosol)
   Genes: fadA6 [NP_218073] or fadA5 [NP_218063] or Rv0859 [NP_215374] or fadA4 [NP_215839] or fadA2 [NP_214757] or fadA3 [NP_215590]

217. accoa c+22.0h c+8.0malcoa c+15.0nadph c→8.0co2 c+9.0coa c+7.0h2o c+15.0nadp c+ocdcea c
   accoa c Acetyl-CoA + 22 h c H+ + 15 nadph c Nicotinamide adenine dinucleotide phosphate - reduced + 8 malcoa c Malonyl CoA C24H33N7O19P3S => 8 co2 c CO2 CO2 + 15 nadp c Nicotinamide adenine dinucleotide phosphate + ocdcea c Octadecenoate (n-C18:1) + 7 h2o c H2O H2O + 9 coa c Coenzyme A  (cytosol)

218. atp c+coa c+ttdca c→amp c+ppi c+tdcoa c
   ttdca c Tetradecanoate (n-C14:0) + atp c ATP C10H12N5O13P3 + coa c Coenzyme A => amp c AMP C10H12N5O7P + ppi c Diphosphate + tdcoa c Tetradecanoyl-CoA (n-C14:0CoA)  (cytosol)
   Genes: fadD4 [NP_214728] or fadD17 [NP_218023] or fadD25 [NP_216037] or fadD1 [NP_216266] or mbtA [NP_216900] or fadD23 [NP_218343] or fadD14 [NP_215574] or fadD3 [NP_218078] or fadD10 [NP_214613] or fadD26 [NP_217446] or fadD29 [NP_217466] or fadD35 [NP_217021] or fadD7 [NP_214633] or fadD21 [NP_215701] or fadD6 [NP_215722] or fadD19 [YP_177983] or fadD2 [NP_214784] or fadD24 [NP_216045] or fadD31 [NP_216441] or fadD34 [YP_177686] or fadD8 [NP_215065] or fadD5 [NP_214680] or acs [NP_218184] or fadD28 [NP_217457] or fadD12 [NP_215943] or fadD13 [NP_217605]

219. nad c+tdcoa c→h c+nadh c+td2coa c, EC 1.3.99.3
   nad c Nicotinamide adenine dinucleotide + tdcoa c Tetradecanoyl-CoA (n-C14:0CoA) => td2coa c Trans-Tetradec-2-enoyl-CoA + h c H+ + nadh c Nicotinamide adenine dinucleotide - reduced  (cytosol)
   Genes: fadE9 [NP_215266] or fadE24 [NP_217655] or fadE12 [NP_215487] or fadE26 [NP_218021] or fadE27 [NP_218022] or mbtN [NP_215862] or fadE18 [NP_216449] or fadE7 [NP_214914] or fadE13 [NP_215490] or fadE16 [NP_216195] or fadE20 [NP_217240] or fadE29 [NP_218060] or fadE33 [NP_218081] or fadE21 [NP_217305] or fadE19 [NP_217016] or fadE17 [NP_216450] or fadE30 [NP_218077] or fadE25 [NP_217791] or fadE31 [NP_218079]

220. 2.0h c+h2o c+urea c⇌co2 c+2.0nh4 c, EC 3.5.1.5
   2 h c H+ + urea c Urea CH4N2O + h2o c H2O H2O <=> co2 c CO2 CO2 + 2 nh4 c Ammonium  (cytosol)
   Genes: ureA [NP_216364] and ureB [NP_216365] and ureC [NP_216366]

221. h2o c+nh4 c+fdxo 2 2 c⇌h c+no2 c+fdxrd c
   h2o c H2O H2O + nh4 c Ammonium + fdxo 2 2 c Oxidized ferredoxin <=> h c H+ + fdxrd c Reduced ferredoxin + no2 c Nitrite  (cytosol)
   Genes: sirA [NP_216907]

222. 2mecdp c+h c+fdxrd c⇌h2mb4p c+h2o c+fdxo 2 2 c
   h c H+ + 2mecdp c 2-C-methyl-D-erythritol 2,4-cyclodiphosphate + fdxrd c Reduced ferredoxin <=> h2mb4p c 1-hydroxy-2-methyl-2-(E)-butenyl 4-diphosphate + h2o c H2O H2O + fdxo 2 2 c Oxidized ferredoxin  (cytosol)
   Genes: gcpE [NP_217384]

223. h c+nad c+fdxrd c←nadh c+fdxo 2 2 c
   nadh c Nicotinamide adenine dinucleotide - reduced + fdxo 2 2 c Oxidized ferredoxin => h c H+ + nad c Nicotinamide adenine dinucleotide + fdxrd c Reduced ferredoxin  (cytosol)

224. 10fthf c+gar c⇌fgam c+h c+thf c, EC 2.1.2.2
   gar c N1-(5-Phospho-D-ribosyl)glycinamide + 10fthf c 10-Formyltetrahydrofolate <=> h c H+ + thf c 5,6,7,8-Tetrahydrofolate + fgam c N2-Formyl-N1-(5-phospho-D-ribosyl)glycinamide  (cytosol)
   Genes: purN [NP_215471]